GCA_000742135.1 (dienerlab/2026_strain_course): genome-scale metabolic model of an organism or community that the file does not name
File GCA_000742135.1.xml.gz in the GitHub repository dienerlab/2026_strain_course.
gapseq version: 2.1.0; Sequence DB version: 1.5 (Bacteria, 2026-05-29)

The model has 3104 reactions, 2443 metabolites and 1466 genes. Metabolites by compartment: cytosol 2220, extracellular space 201, periplasm 22.

Subsystems (reactions, genes):
- Reactions with no subsystem: 372, 415
- Exchange and demand reactions: 201, 0
- oleate beta-oxidation: 117, 18
- stearate biosynthesis II (bacteria and plants): 114, 16
- palmitate biosynthesis II (type II fatty acid synthase): 113, 16
- PWY-8279: 112, 16
- stearate biosynthesis IV: 100, 15
- fatty acid salvage: 91, 17
- anteiso-branched-chain fatty acid biosynthesis: 89, 22
- odd iso-branched-chain fatty acid biosynthesis: 89, 22
- even iso-branched-chain fatty acid biosynthesis: 89, 22
- mycolate biosynthesis: 88, 17
- fatty acid elongation -- saturated: 88, 13
- heterolactic fermentation: 86, 39
- palmitoleate biosynthesis I (from (5Z)-dodec-5-enoate): 80, 16
- (5Z)-dodecenoate biosynthesis II: 80, 13
- glycolysis III (from glucose): 77, 19
- streptorubin B biosynthesis: 77, 13
- 8-amino-7-oxononanoate biosynthesis I: 76, 15
- gondoate biosynthesis (anaerobic): 75, 13
- oleate biosynthesis IV (anaerobic): 75, 13
- (5Z)-dodecenoate biosynthesis I: 75, 13
- BIFIDOSHUNT2: 73, 28
- Bifidobacterium shunt: 72, 28
- 1,3-propanediol biosynthesis (engineered): 70, 21
- cis-vaccenate biosynthesis: 70, 16
- fatty acid beta-oxidation I: 67, 12
- type I lipoteichoic acid biosynthesis (S. aureus): 64, 8
- platensimycin biosynthesis: 62, 18
- benzoyl-CoA biosynthesis: 60, 12
- 8-amino-7-oxononanoate biosynthesis IV: 59, 10
- glycogen degradation I: 58, 12
- octane oxidation: 58, 21
- glucose and glucose-1-phosphate degradation: 58, 8
- glycogen degradation II: 57, 7
- L-glutamate degradation V (via hydroxyglutarate): 55, 21
- adipate degradation: 54, 18
- MUC-GLYCAN DEG: 53, 11
- pyruvate fermentation to hexanol (engineered): 53, 13
- pyrimidine deoxyribonucleotides de novo biosynthesis I: 52, 31
- pyruvate fermentation to butanol I: 52, 29
- CDP-diacylglycerol biosynthesis I: 51, 6
- CDP-diacylglycerol biosynthesis II: 51, 6
- pyrimidine deoxyribonucleotides de novo biosynthesis III: 50, 30
- phospholipases: 49, 1
- (R)- and (S)-3-hydroxybutanoate biosynthesis (engineered): 48, 13
- sucrose degradation III (sucrose invertase): 47, 8
- L-tryptophan degradation V (side chain pathway): 47, 31
- methyl ketone biosynthesis (engineered): 46, 6
- pyruvate fermentation to butanoate: 45, 14
- pyruvate fermentation to butanol II (engineered): 45, 20
- glycolysis I (from glucose 6-phosphate): 44, 22
- ethanol degradation II: 44, 32
- aromatic biogenic amine degradation (bacteria): 44, 21
- adipate biosynthesis: 44, 16
- phenylacetate degradation I (aerobic): 44, 15
- PWY-8427: 44, 7
- pyrimidine deoxyribonucleotides biosynthesis from CTP: 43, 29
- glutaryl-CoA degradation: 42, 11
- GDP-glucose biosynthesis: 42, 5
- benzoyl-CoA degradation I (aerobic): 42, 12
- androstenedione degradation: 42, 16
- butanol and isobutanol biosynthesis (engineered): 41, 28
- cholesterol degradation to androstenedione I (cholesterol oxidase): 41, 10
- cholesterol degradation to androstenedione II (cholesterol dehydrogenase): 41, 10
- trehalose degradation II (cytosolic): 40, 4
- pyrimidine deoxyribonucleotides de novo biosynthesis II: 40, 12
- glycolysis II (from fructose 6-phosphate): 40, 21
- 2-methylpropene degradation: 40, 14
- methyl tert-butyl ether degradation: 40, 14
- 6-gingerol analog biosynthesis (engineered): 40, 7
- pyruvate fermentation to isobutanol (engineered): 39, 27
- trehalose degradation I (low osmolarity): 39, 4
- palmitate biosynthesis I (type I fatty acid synthase): 39, 17
- long chain fatty acid ester synthesis (engineered): 38, 12
- androstenedione degradation II (anaerobic): 38, 10
- glycolysis IV (plant cytosol): 37, 26
- trehalose degradation IV: 37, 2
- UTP and CTP dephosphorylation I: 36, 26
- ethylmalonyl-CoA pathway: 34, 18
- CDP-diacylglycerol biosynthesis III: 34, 4
- cardiolipin biosynthesis I: 34, 6
- oleate biosynthesis III (cyanobacteria): 34, 4
- PWY-8425: 33, 16
- formaldehyde assimilation II (assimilatory RuMP Cycle): 33, 14
- long-chain fatty acid activation: 33, 3
- wax esters biosynthesis II: 33, 3
- cardiolipin biosynthesis III: 33, 4
- TCA cycle I (prokaryotic): 32, 28
- D-mannose degradation I: 32, 4
- phosphatidylethanolamine biosynthesis I: 32, 2
- melibiose degradation: 31, 2
- tunicamycin biosynthesis: 30, 10
- 4-oxopentanoate degradation: 30, 16
- polyhydroxybutanoate biosynthesis: 29, 13
- TCA cycle IV (2-oxoglutarate decarboxylase): 29, 32
- L-isoleucine degradation I: 29, 17
- inosine 5'-phosphate degradation: 28, 10
- adenosine nucleotides degradation II: 28, 10
- methylaspartate cycle: 28, 22
- partial TCA cycle (obligate autotrophs): 28, 18
- 3-methylbutanol biosynthesis (engineered): 28, 23
- pentachlorophenol degradation: 28, 21
- guanosine nucleotides degradation III: 27, 10
- reductive TCA cycle I: 27, 18
- TCA cycle V (2-oxoglutarate synthase): 27, 20
- TCA cycle VII (acetate-producers): 27, 17
- TCA cycle VI (Helicobacter): 27, 17
- (S)-propane-1,2-diol degradation: 27, 31
- methylglyoxal degradation III: 27, 20
- Calvin-Benson-Bassham cycle: 25, 19
- 4-chlorocatechol degradation: 25, 19
- 3-chlorocatechol degradation I (ortho): 25, 19
- 3-chlorocatechol degradation II (ortho): 25, 19
- L-isoleucine biosynthesis I (from threonine): 24, 16
- peptidoglycan recycling I: 24, 16
- gluconeogenesis I: 24, 27
- ethanolamine utilization: 24, 31
- hypotaurine degradation: 24, 17
- limonene degradation IV (anaerobic): 24, 17
- L-valine degradation II: 24, 21
- phenylethylamine degradation I: 24, 19
- 4,5-dichlorocatechol degradation: 24, 18
- Entner-Doudoroff pathway III (semi-phosphorylative): 23, 22
- acetylene degradation: 23, 27
- L-lysine fermentation to acetate and butanoate: 23, 15
- L-isoleucine biosynthesis III: 22, 18
- pyruvate fermentation to ethanol II: 22, 24
- pyruvate fermentation to ethanol I: 22, 21
- mevalonate pathway II (archaea): 22, 7
- pyruvate fermentation to acetone: 22, 6
- isoprene biosynthesis II (engineered): 22, 7
- mevalonate pathway I: 22, 7
- reductive TCA cycle II: 22, 21
- L-lysine degradation V: 22, 15
- pyrimidine ribonucleosides salvage I: 22, 2
- catechol degradation to beta-ketoadipate: 22, 3
- sitosterol degradation to androstenedione: 22, 6
- aerobic respiration I (cytochrome c): 22, 31
- L-valine biosynthesis: 21, 14
- adenosine deoxyribonucleotides de novo biosynthesis II: 21, 7
- guanosine deoxyribonucleotides de novo biosynthesis II: 21, 7
- purine deoxyribonucleosides salvage: 21, 6
- pyruvate fermentation to ethanol III: 21, 18
- acetoacetate degradation (to acetyl CoA): 21, 6
- isopropanol biosynthesis (engineered): 21, 6
- 2-deoxy-D-ribose degradation II: 21, 8
- FOLATE-SYN-GS1: 21, 24
- 4-methylcatechol degradation (ortho cleavage): 21, 11
- bacterial bioluminescence: 21, 7
- tRNA charging: 21, 26
- pyrimidine deoxyribonucleotide phosphorylation: 20, 6
- adenine and adenosine salvage III: 20, 7
- ethanol degradation I: 20, 18
- TCA cycle VIII (Chlamydia): 20, 25
- L-methionine biosynthesis I: 20, 10
- L-isoleucine biosynthesis II: 19, 19
- guanosine ribonucleotides de novo biosynthesis: 19, 6
- guanine and guanosine salvage II: 19, 5
- (S)-lactate fermentation to propanoate, acetate and hydrogen: 19, 36
- L-tyrosine degradation V (Stickland reaction): 19, 5
- ethylbenzene degradation (anaerobic): 19, 6
- 4-ethylphenol degradation (anaerobic): 19, 6
- L-valine degradation I: 19, 30
- L-tryptophan degradation VI (via tryptamine): 19, 4
- TYR-DEG-4HPAC: 19, 15
- L-isoleucine biosynthesis IV: 18, 15
- NAD salvage pathway III (to nicotinamide riboside): 18, 18
- guanine and guanosine salvage: 18, 6
- L-phenylalanine degradation VI (Stickland reaction): 18, 5
- pentose phosphate pathway (non-oxidative branch) II: 18, 10
- muropeptide degradation: 18, 7
- UTP and CTP dephosphorylation II: 17, 19
- pyrimidine deoxyribonucleotides dephosphorylation: 17, 4
- UTP and CTP de novo biosynthesis: 17, 5
- guanosine deoxyribonucleotides de novo biosynthesis I: 17, 6
- adenosine deoxyribonucleotides de novo biosynthesis: 17, 6
- thiazole component of thiamine diphosphate biosynthesis II: 17, 7
- 4-hydroxyphenylacetate degradation: 17, 21
- PWY-8440: 17, 12
- palmitoleate biosynthesis III (cyanobacteria): 17, 2
- EXC-STARCH-N27: 16, 27
- ppGpp biosynthesis: 16, 8
- PWY-8017-2: 16, 5
- L-tryptophan degradation IV (via indole-3-lactate): 16, 5
- N10-formyl-tetrahydrofolate biosynthesis: 16, 17
- glycogen biosynthesis III (from alpha-maltose 1-phosphate): 16, 7
- purine ribonucleosides degradation: 16, 7
- alpha-tomatine degradation: 15, 9
- NAD phosphorylation and dephosphorylation: 15, 13
- CMP phosphorylation: 15, 4
- adenine and adenosine salvage I: 15, 6
- gallate degradation III (anaerobic): 15, 16
- formaldehyde assimilation I (serine pathway): 15, 12
- starch biosynthesis: 15, 8
- adenine and adenosine salvage V: 15, 5
- 1,3-dimethylbenzene degradation to 3-methylbenzoate: 15, 22
- 1,4-dimethylbenzene degradation to 4-methylbenzoate: 15, 22
- toluene degradation to benzoate: 15, 22
- 2,5-xylenol and 3,5-xylenol degradation: 15, 26
- ubiquinol-8 biosynthesis (eukaryotic): 15, 4
- L-ascorbate biosynthesis VI (engineered pathway): 15, 7
- 1,4-dichlorobenzene degradation: 15, 18
- 3,5-dichlorocatechol degradation: 15, 18
- 3,4,6-trichlorocatechol degradation: 15, 19
- chlorosalicylate degradation: 15, 18
- ubiquinol-8 biosynthesis (prokaryotic): 15, 8
- Fe(II) oxidation: 15, 25
- NADH to cytochrome bd oxidase electron transfer I: 15, 27
- NADH to cytochrome bo oxidase electron transfer I: 15, 28
- peptidoglycan recycling II: 14, 9
- PEPTIDOGLYCANSYN-PWY2: 14, 13
- sucrose degradation II (sucrose synthase): 14, 8
- D-galactose degradation I (Leloir pathway): 14, 7
- glyoxylate cycle: 14, 7
- L-phenylalanine biosynthesis I: 14, 9
- L-tyrosine biosynthesis I: 14, 11
- propanoyl-CoA degradation II: 14, 16
- beta-alanine biosynthesis II: 14, 6
- methylerythritol phosphate pathway I: 14, 10
- methylerythritol phosphate pathway II: 14, 10
- mandelate degradation I: 14, 17
- 3-chlorotoluene degradation II: 14, 22
- m-cresol degradation: 14, 24
- glucose degradation (oxidative): 14, 8
- glycerol-3-phosphate to fumarate electron transfer: 14, 9
- 2-oxoglutarate decarboxylation to succinyl-CoA: 13, 11
- purine nucleobases degradation II (anaerobic): 13, 17
- L-glutamate degradation XI (reductive Stickland reaction): 13, 10
- pyridoxal 5'-phosphate biosynthesis I: 13, 11
- incomplete reductive TCA cycle: 13, 15
- PWY-8086-GS: 13, 19
- L-phenylalanine degradation II (anaerobic): 13, 19
- L-tyrosine degradation IV (to 4-methylphenol): 13, 5
- benzoate degradation I (aerobic): 13, 3
- pentose phosphate pathway (non-oxidative branch): 13, 8
- LNT-DEGRADATION: 13, 19
- xanthine and xanthosine salvage: 13, 6
- purine deoxyribonucleosides degradation I: 13, 4
- pyrimidine deoxyribonucleosides degradation: 13, 5
- ubiquinol-9 biosynthesis (prokaryotic): 13, 4
- fatty acid biosynthesis initiation I: 13, 13
- protocatechuate degradation I (meta-cleavage pathway): 12, 23
- pyrimidine deoxyribonucleosides salvage: 12, 3
- 2-oxoisovalerate decarboxylation to isobutanoyl-CoA: 12, 11
- 4-aminobutanoate degradation V: 12, 12
- UDP-N-acetylmuramoyl-pentapeptide biosynthesis II (lysine-containing): 12, 11
- L-tyrosine degradation II: 12, 4
- 4-hydroxyphenylpyruvate biosynthesis: 12, 4
- L-tyrosine degradation I: 12, 4
- sucrose degradation IV (sucrose phosphorylase): 12, 6
- glycerophosphodiester degradation: 12, 6
- salinosporamide A biosynthesis: 12, 8
- fluoroacetate and fluorothreonine biosynthesis: 12, 14
- cob(II)yrinate a,c-diamide biosynthesis I (early cobalt insertion): 12, 8
- ubiquinol-7 biosynthesis (prokaryotic): 12, 3
- ubiquinol-10 biosynthesis (prokaryotic): 12, 3
- pyruvate decarboxylation to acetyl CoA: 11, 18
- L-arginine biosynthesis I (via L-ornithine): 11, 16
- pyruvate fermentation to propanoate I: 11, 12
- indole-3-acetate biosynthesis VI (bacteria): 11, 4
- UMP biosynthesis I: 11, 8
- L-leucine biosynthesis: 11, 10
- D-galacturonate degradation I: 11, 11
- L-histidine biosynthesis: 11, 14
- L-leucine degradation I: 11, 8
- L-threonine degradation III (to methylglyoxal): 11, 9
- 5-chloro-3-methyl-catechol degradation: 11, 1
- 2,4-dichlorotoluene degradation: 11, 1
- 2,5-dichlorotoluene degradation: 11, 1
- 3,4-dichlorotoluene degradation: 11, 1
- pyruvate fermentation to (R)-acetoin I: 10, 11
- methylgallate degradation: 10, 8
- flavin biosynthesis I (bacteria and plants): 10, 9
- S-adenosyl-L-methionine salvage I: 10, 5
- PWY-6151-GS: 10, 5
- SO4ASSIM-PWY2: 10, 7
- adenine salvage: 10, 4
- glycine cleavage: 10, 12
- 2-hydroxypenta-2,4-dienoate degradation: 10, 8
- reductive glycine pathway of autotrophic CO2 fixation: 10, 10
- L-arginine biosynthesis III (via N-acetyl-L-citrulline): 10, 15
- UDP-N-acetylmuramoyl-pentapeptide biosynthesis I (meso-diaminopimelate containing): 10, 11
- S-methyl-5-thio-alpha-D-ribose 1-phosphate degradation I: 10, 5
- 6-hydroxymethyl-dihydropterin diphosphate biosynthesis I: 10, 5
- L-lysine biosynthesis I: 10, 20
- photorespiration II: 10, 12
- glucosylglycerol biosynthesis: 10, 6
- tetrahydrofolate biosynthesis: 10, 11
- folate transformations I: 10, 8
- glycogen biosynthesis I (from ADP-D-Glucose): 10, 6
- pentose phosphate pathway (partial): 10, 4
- di-trans,poly-cis-undecaprenyl phosphate biosynthesis: 10, 5
- peptidoglycan maturation (meso-diaminopimelate containing): 10, 14
- NAD de novo biosynthesis III: 9, 6
- pyridoxal 5'-phosphate salvage I: 9, 5
- 5'-deoxyadenosine degradation II: 9, 4
- L-threonine degradation I: 9, 13
- L-proline biosynthesis I: 9, 4
- L-arginine biosynthesis II (acetyl cycle): 9, 14
- UDP-N-acetyl-D-glucosamine biosynthesis I: 9, 4
- L-lysine degradation X: 9, 28
- PWY-8187: 9, 4
- myo-inositol degradation I: 9, 20
- acrylate degradation: 9, 16
- formaldehyde oxidation I: 9, 4
- guaiacol biosynthesis: 9, 1
- trehalose biosynthesis I: 9, 2
- glycerol degradation I: 9, 9
- succinate fermentation to butanoate: 9, 5
- inosine-5'-phosphate biosynthesis I: 9, 5
- 4-hydroxymandelate degradation: 9, 16
- D-phenylglycine degradation: 9, 14
- 2-carboxy-1,4-naphthoquinol biosynthesis: 9, 10
- adenosylcobinamide-GDP biosynthesis from cobyrinate a,c-diamide: 9, 6
- MQL6-NADH-OXIDO: 9, 5
- pyruvate fermentation to (S)-acetoin: 8, 11
- chitin degradation II (Vibrio): 8, 1
- chitin degradation III (Serratia): 8, 1
- poly(ribitol phosphate) wall teichoic acid biosynthesis I (B. subtilis): 8, 19
- poly(ribitol phosphate) wall teichoic acid biosynthesis II (S. aureus): 8, 19
- poly(3-O-beta-D-glucopyranosyl-N-acetylgalactosamine 1-phosphate) wall teichoic acid biosynthesis: 8, 19
- poly(glycerol phosphate) wall teichoic acid biosynthesis: 8, 19
- NAD salvage pathway I (PNC VI cycle): 8, 9
- NAD phosphorylation and transhydrogenation: 8, 3
- 3-hydroxypropanoate cycle: 8, 25
- glyoxylate assimilation: 8, 25
- NAD de novo biosynthesis I (from aspartate): 8, 8
- L-arginine degradation I (arginase pathway): 8, 6
- L-proline degradation I: 8, 6
- ammonia assimilation cycle III: 8, 10
- heme b biosynthesis I (aerobic): 8, 6
- L-glutamate degradation II: 8, 8
- sulfolactate degradation III: 8, 5
- L-lysine biosynthesis II: 8, 13
- L-lysine biosynthesis VI: 8, 11
- L-lysine degradation I: 8, 28
- UMP biosynthesis II: 8, 8
- L-ascorbate degradation II (bacterial, aerobic): 8, 11
- UDP-N-acetylmuramoyl-pentapeptide biosynthesis III (meso-diaminopimelate containing): 8, 7
- L-arginine degradation VI (arginase 2 pathway): 8, 3
- L-lysine biosynthesis V: 8, 9
- GDP-mannose biosynthesis: 8, 4
- 4-deoxy-L-threo-hex-4-enopyranuronate degradation: 8, 11
- pyrimidine ribonucleosides degradation: 8, 5
- 4-chloronitrobenzene degradation: 8, 13
- adenosylcobinamide-GDP salvage from cobinamide I: 8, 4
- adenosylcobinamideGDP salvage from cobinamide II: 8, 5
- glycerol-3-phosphate to cytochrome bo oxidase electron transfer: 8, 8
- nitrate reduction IX (dissimilatory): 8, 9
- succinate to cytochrome bo oxidase electron transfer: 8, 11
- succinate to cytochrome bd oxidase electron transfer: 8, 10
- succinate to chytochrome c oxidase via cytochrome c6: 8, 8
- succinate to cytochrome c oxidase via plastocyanin: 8, 8
- (aminomethyl)phosphonate degradation: 7, 6
- glyphosate degradation III: 7, 6
- pyruvate fermentation to (R)-acetoin II: 7, 7
- gallate degradation II: 7, 2
- gallate degradation I: 7, 3
- cis-genanyl-CoA degradation: 7, 11
- ethylene biosynthesis II (microbes): 7, 5
- UDP-alpha-D-glucose biosynthesis I: 7, 5
- D-xylose degradation I: 7, 5
- L-aspartate degradation I: 7, 4
- L-aspartate biosynthesis: 7, 4
- (R)-cysteate degradation: 7, 4
- 2-methylcitrate cycle II: 7, 4
- 2-methylcitrate cycle I: 7, 4
- 6-hydroxymethyl-dihydropterin diphosphate biosynthesis IV (Plasmodium): 7, 3
- THRBIOSYN-GS: 7, 8
- PWY1ZNC-1: 7, 5
- UMP biosynthesis III: 7, 7
- chitin derivatives degradation: 7, 5
- 1,5-anhydrofructose degradation: 7, 4
- L-cysteine degradation II: 7, 6
- S-(6-hydroxy-4-methylhexan-4-yl)-L-cysteinylglycine degradation: 7, 7
- 1,2-propanediol biosynthesis from lactate (engineered): 7, 15
- folate polyglutamylation: 7, 2
- dTDP-L-rhamnose biosynthesis: 7, 5
- streptomycin biosynthesis: 7, 6
- D-fructuronate degradation: 7, 11
- N-acetyl-D-galactosamine degradation: 7, 6
- myo-inositol biosynthesis: 7, 1
- phosphopantothenate biosynthesis I: 7, 6
- D-arabinose degradation I: 7, 21
- sorbitol biosynthesis II: 7, 1
- L-arabinose degradation I: 7, 5
- 4-sulfocatechol degradation: 7, 18
- D-glucarate degradation I: 7, 8
- L-rhamnose degradation I: 7, 3
- toluene degradation II (aerobic) (via 4-methylcatechol): 7, 5
- cob(II)yrinate a,c-diamide biosynthesis II (late cobalt incorporation): 7, 4
- 3,8-divinyl-chlorophyllide a biosynthesis I (aerobic, light-dependent): 7, 3
- 3,8-divinyl-chlorophyllide a biosynthesis III (aerobic, light independent): 7, 3
- lipid IVA biosynthesis: 7, 7
- THIAZOLE-SYN-GS1: 7, 8
- nitrate reduction X (dissimilatory, periplasmic): 7, 3
- glycerol-3-phosphate to hydrogen peroxide electron transport: 7, 3
- polymyxin resistance: 7, 3
- NADH to fumarate electron transfer: 7, 6
- hydrogen to fumarate electron transfer: 7, 6
- succinate to plastoquinol oxidase: 7, 6
- glycolate and glyoxylate degradation I: 6, 5
- tetrapyrrole biosynthesis I (from glutamate): 6, 7
- NAD salvage pathway II (PNC IV cycle): 6, 8
- PWY-8148: 6, 1
- adenine and adenosine salvage II: 6, 5
- autoinducer AI-2 biosynthesis I: 6, 2
- autoinducer AI-2 biosynthesis II (Vibrio): 6, 2
- S-methyl-5'-thioadenosine degradation I: 6, 2
- lactate fermentation to acetate, CO2 and hydrogen (Desulfovibrionales): 6, 12
- 2'-deoxy-alpha-D-ribose 1-phosphate degradation: 6, 8
- L-isoleucine biosynthesis V: 6, 5
- L-asparagine biosynthesis III (tRNA-dependent): 6, 5
- L-ornithine biosynthesis I: 6, 12
- nicotine degradation I (pyridine pathway): 6, 21
- purine nucleobases degradation I (anaerobic): 6, 11
- L-alanine degradation I: 6, 6
- ansatrienin biosynthesis: 6, 6
- PWY-8072: 6, 6
- erythro-tetrahydrobiopterin biosynthesis I: 6, 3
- threo-tetrahydrobiopterin biosynthesis: 6, 3
- tetrahydromonapterin biosynthesis: 6, 3
- L-lysine biosynthesis III: 6, 9
- crotonyl-CoA/ethylmalonyl-CoA/hydroxybutyryl-CoA cycle (engineered): 6, 1
- formaldehyde oxidation II (glutathione-dependent): 6, 3
- L-ornithine degradation II (Stickland reaction): 6, 7
- vancomycin resistance II: 6, 6
- L-cysteine biosynthesis I: 6, 4
- S-methyl-5-thio-alpha-D-ribose 1-phosphate degradation III: 6, 5
- coumarins biosynthesis (engineered): 6, 5
- coenzyme B biosynthesis: 6, 1
- L-cysteine biosynthesis III (from L-homocysteine): 6, 6
- pentose phosphate pathway (oxidative branch) I: 6, 3
- putrescine degradation I: 6, 18
- pyrimidine ribonucleosides salvage III: 6, 6
- L-tryptophan biosynthesis: 6, 7
- glycerol degradation III: 6, 14
- 3,6-anhydro-alpha-L-galactopyranose degradation: 6, 10
- biotin-carboxyl carrier protein assembly: 6, 4
- IMPSYN-HIGH-HCO3: 6, 4
- lactose degradation III: 6, 8
- ethylene glycol degradation: 6, 18
- p-cymene degradation to p-cumate: 6, 17
- 2-deoxy-D-glucose 6-phosphate degradation: 6, 10
- quinate degradation II: 6, 5
- chorismate biosynthesis from 3-dehydroquinate: 6, 8
- D-galactarate degradation I: 6, 8
- testosterone and androsterone degradation to androstendione: 6, 1
- glutathionylspermidine biosynthesis: 6, 1
- thiamine salvage IV (yeast): 6, 14
- 3-phenylpropanoate and 3-(3-hydroxyphenyl)propanoate degradation to 2-hydroxypentadienoate: 6, 3
- cinnamate and 3-hydroxycinnamate degradation to 2-hydroxypentadienoate: 6, 3
- trehalose biosynthesis II: 6, 1
- trehalose biosynthesis III: 6, 1
- pinoresinol degradation: 6, 16
- adenosylcobalamin biosynthesis from adenosylcobinamide-GDP I: 6, 4
- adeninyl adenosylcobamide biosynthesis from adenosylcobinamide-GDP: 6, 4
- 2-methyladeninyl adenosylcobamide biosynthesis from adenosylcobinamide-GDP: 6, 4
- 5-methoxy-6-methylbenzimidazolyl adenosylcobamide biosynthesis from adenosylcobinamide-GDP: 6, 4
- 5-methoxybenzimidazolyl adenosylcobamide biosynthesis from adenosylcobinamide-GDP: 6, 4
- 5-methylbenzimidazolyl adenosylcobamide biosynthesis from adenosylcobinamide-GDP: 6, 4
- 5-hydroxybenzimidazolyl adenosylcobamide biosynthesis from adenosylcobinamide-GDP: 6, 4
- benzimidazolyl adenosylcobamide biosynthesis from adenosylcobinamide-GDP: 6, 4
- lipid IVA biosynthesis (P. putida): 6, 6
- lipid IVA biosynthesis (P. gingivalis): 6, 6
- lipid IVA biosynthesis (generic): 6, 6
- lipid IVA biosynthesis (Vibrio cholerae serogroup O1 El Tor): 6, 6
- lipid IVA biosynthesis (H. pylori): 6, 6
- thiazole component of thiamine diphosphate biosynthesis I: 6, 8
- superoxide radicals degradation: 5, 5
- trehalose degradation VI (periplasmic): 5, 3
- pyruvate fermentation to acetoin III: 5, 8
- glutathione-peroxide redox reactions: 5, 3
- phosphate acquisition: 5, 10
- adenosine ribonucleotides de novo biosynthesis: 5, 3
- coenzyme A biosynthesis I (prokaryotic): 5, 3
- NAD de novo biosynthesis IV (anaerobic): 5, 5
- urea cycle: 5, 5
- glycine betaine degradation I: 5, 4
- L-glutamate biosynthesis I: 5, 9
- ammonia assimilation cycle II: 5, 6
- glutaminyl-tRNAgln biosynthesis via transamidation: 5, 5
- heme b biosynthesis V (aerobic): 5, 5
- glyphosate degradation II: 5, 0
- L-arginine degradation II (AST pathway): 5, 16
- preQ0 biosynthesis: 5, 2
- 6-hydroxymethyl-dihydropterin diphosphate biosynthesis III (Chlamydia): 5, 3
- toxoflavin biosynthesis: 5, 5
- ARGSYN-SUCC-PWY: 5, 10
- L-arginine biosynthesis IV (archaebacteria): 5, 5
- staphyloferrin A biosynthesis: 5, 6
- staphylopine biosynthesis: 5, 6
- PWY-8140: 5, 6
- L-serine biosynthesis I: 5, 5
- L-cysteine biosynthesis VII (from S-sulfo-L-cysteine): 5, 3
- S-methyl-5-thio-alpha-D-ribose 1-phosphate degradation II: 5, 4
- L-methionine degradation II: 5, 6
- 4-aminobutanoate degradation III: 5, 20
- ethylene glycol biosynthesis (engineered): 5, 16
- erythritol biosynthesis I: 5, 16
- uracil degradation I (reductive): 5, 3
- thymine degradation: 5, 3
- acrylate degradation II: 5, 6
- LWP-GS: 5, 4
- CDP-6-deoxy-D-gulose biosynthesis: 5, 3
- diethylphosphate degradation: 5, 10
- Entner-Doudoroff shunt: 5, 7
- sedoheptulose bisphosphate bypass: 5, 6
- lactose and galactose degradation I: 5, 12
- D-galactosamine and N-acetyl-D-galactosamine degradation: 5, 5
- 5-aminoimidazole ribonucleotide biosynthesis I: 5, 4
- 5-aminoimidazole ribonucleotide biosynthesis II: 5, 4
- pyrimidine ribonucleosides salvage II: 5, 5
- PHLOROGLUCINOL-DEG-PWY: 5, 3
- 5'-deoxyadenosine degradation I: 5, 3
- 4-nitrotoluene degradation I: 5, 16
- (-)-dehydrodiconiferyl alcohol degradation: 5, 16
- pectin degradation II: 5, 2
- quinate degradation I: 5, 5
- protocatechuate degradation II (ortho-cleavage pathway): 5, 3
- taurine biosynthesis I: 5, 2
- taurine biosynthesis II: 5, 2
- tetrahydropteridine recycling: 5, 2
- L-lyxose degradation: 5, 9
- inulin degradation: 5, 2
- siroheme biosynthesis: 5, 2
- fatty acid beta-oxidation III (unsaturated, odd number): 5, 2
- lipid IVA biosynthesis (2,3-diamino-2,3-dideoxy-D-glucopyranose-containing): 5, 5
- ADP-L-glycero-beta-D-manno-heptose biosynthesis: 5, 5
- adenosylcobalamin salvage from cobalamin: 5, 3
- benzoyl-CoA degradation III (anaerobic): 5, 14
- menaquinol-7 biosynthesis: 5, 2
- menaquinol-10 biosynthesis: 5, 2
- menaquinol-11 biosynthesis: 5, 2
- menaquinol-12 biosynthesis: 5, 2
- menaquinol-13 biosynthesis: 5, 2
- mycobactin biosynthesis: 5, 5
- hydrogen production III: 5, 6
- hydrogen production VI: 5, 6
- hydrogen production VIII: 5, 6
- cyclopropane fatty acid (CFA) biosynthesis: 5, 2
- acyl-[acyl-carrier protein] thioesterase pathway: 5, 3
- palmitoleate biosynthesis II (plants and bacteria): 5, 3
- mycobacterial sulfolipid biosynthesis: 5, 3
- PWY2: 4, 2
- choline degradation II: 4, 1
- NAD biosynthesis from 2-amino-3-carboxymuconate semialdehyde: 4, 4
- NAD salvage pathway IV (from nicotinamide riboside): 4, 2
- S-adenosyl-L-methionine cycle II: 4, 3
- spermidine biosynthesis I: 4, 2
- S-methyl-5'-thioadenosine degradation IV: 4, 1
- L-rhamnose degradation II: 4, 18
- pyruvate fermentation to acetate II: 4, 12
- L-carnitine degradation III: 4, 19
- glycine betaine degradation III: 4, 3
- 2-aminoethylphosphonate degradation I: 4, 5
- L-threonine degradation IV: 4, 4
- 2-deoxy-D-ribose degradation I: 4, 5
- L-aspartate degradation II (aerobic): 4, 5
- L-aspartate degradation III (anaerobic): 4, 5
- L-asparagine degradation I: 4, 4
- L-glutamine degradation I: 4, 4
- D-glucarate degradation II: 4, 18
- mycolyl-arabinogalactan-peptidoglycan complex biosynthesis: 4, 2
- heme b biosynthesis II (oxygen-independent): 4, 5
- UDP-N-acetyl-alpha-D-mannosaminouronate biosynthesis: 4, 2
- Salmonella enterica serotype O:54 O antigen biosynthesis: 4, 2
- Escherichia coli serotype O:85/Salmonella enterica serotype O:17 O antigen biosynthesis: 4, 2
- Escherichia coli serotype O:1B/Salmonella enterica serotype O:42 O antigen biosynthesis: 4, 2
- itaconate degradation: 4, 2
- D-xylose degradation IV: 4, 4
- L-homoserine biosynthesis: 4, 6
- norspermidine biosynthesis: 4, 11
- sulfate activation for sulfonation: 4, 3
- assimilatory sulfate reduction III: 4, 4
- dimethyl sulfide biosynthesis from methionine: 4, 6
- L-phenylalanine biosynthesis II: 4, 9
- 1,2-dichloroethane degradation: 4, 14
- N-acetylglucosamine degradation I: 4, 2
- sucrose biosynthesis III: 4, 1
- putrescine degradation IV: 4, 18
- putrescine degradation V: 4, 17
- formaldehyde oxidation VII (THF pathway): 4, 2
- galactitol degradation: 4, 5
- L-alanine biosynthesis I: 4, 5
- bisabolene biosynthesis (engineered): 4, 2
- L-histidine degradation I: 4, 4
- trans-3-hydroxy-L-proline degradation: 4, 1
- 4-coumarate degradation (aerobic): 4, 19
- tetrahydromethanopterin biosynthesis: 4, 3